Thiamine metabolism in Catonella morbi
Subsystem of 43997.0 (lanl/friendlyNets), a genome-scale metabolic model of Catonella morbi. It holds 8 reactions and 6 genes.
The model file names no subsystems; reactions are grouped by the subsystem or pathway that their identifiers have in BiGG, VMH, KEGG or MetaCyc, so a group may be only a fragment of its pathway.

1. ATP:4-amino-5-hydroxymethyl-2-methylpyrimidine 5-phosphotransferase (rxn02484_c0), EC 2.7.1.49
   Toxopyrimidine + ATP -> 4-Amino-5-phosphomethyl-2-methylpyrimidine + ADP + H+  (cytosol)
   Genes: ESL04512.1

2. ATP:4-amino-2-methyl-5-phosphomethylpyrimidine phosphotransferase (rxn03108_c0), EC 2.7.4.7
   ATP + H+ + 4-Amino-5-phosphomethyl-2-methylpyrimidine -> ADP + 4-Amino-2-methyl-5-diphosphomethylpyrimidine  (cytosol)
   Genes: ESL04512.1

3. 2-methyl-4-amino-5-hydroxymethylpyrimidine-diphosphate:4-methyl-5-(2-phosphoethyl)-thiazole 2-methyl-4-aminopyridine-5-methenyltransferase (rxn02305_c0), EC 2.5.1.3
   4-Methyl-5--2-phosphoethyl-thiazole + 4-Amino-2-methyl-5-diphosphomethylpyrimidine -> Thiamine phosphate + PPi  (cytosol)
   Genes: ESL04510.1

4. thiamine-phosphate diphosphorylase (rxn23042_c0), EC 2.5.1.3
   2-(2-Carboxy-4-methylthiazol-5-yl)ethyl phosphate + 2 H+ + 4-Amino-2-methyl-5-diphosphomethylpyrimidine -> CO2 + PPi + Thiamine phosphate  (cytosol)
   Genes: ESL04510.1

5. thiC (gene name) (rxn20643_c0), EC 4.1.99.17
   S-Adenosyl-L-methionine + AIR <-> CO + 5'-Deoxyadenosine + Formate + L-Methionine + H+ + 4-Amino-5-phosphomethyl-2-methylpyrimidine  (cytosol)
   Genes: ESL04513.1

6. ATP:thiamine diphosphotransferase (rxn00440_c0), EC 2.7.6.2
   Thiamin + ATP -> TPP + AMP + H+  (cytosol)
   Genes: ESL02675.1

7. 1-Deoxy-D-xylulose-5-phosphate pyruvate-lyase (carboxylating) (rxn03909_c0), EC 2.2.1.7
   Pyruvate + H+ + Glyceraldehyde3-phosphate -> CO2 + 1-deoxy-D-xylulose5-phosphate  (cytosol)
   Genes: ESL03676.1

8. ATP:4-methyl-5-(2-hydroxyethyl)-thiazole 2-phosphotransferase (rxn03075_c0), EC 2.7.1.50
   4-Methyl-5--2-hydroxyethyl-thiazole + ATP -> ADP + H+ + 4-Methyl-5--2-phosphoethyl-thiazole  (cytosol)
   Genes: ESL04509.1

Genes: ESL04510.1, ESL04512.1, ESL02675.1, ESL03676.1, ESL04509.1, ESL04513.1